One subsystem of GCA_009680455.1 (dienerlab/2026_strain_course), a genome-scale metabolic model of an organism or community that the file does not name: 6 reactions and 4 genes.

1. meso-2,6-diaminoheptanedioate carboxy-lyase (L-lysine-forming), EC 4.1.1.20
   H+ + meso-2,6-Diaminopimelate => CO2 + L-Lysine  (cytosol)

2. ATP:L-aspartate 4-phosphotransferase, EC 2.7.2.4
   ATP + L-Aspartate <=> ADP + 4-Phospho-L-aspartate  (cytosol)
   Genes: WKRD01000001_1_12

3. L-Aspartate-4-semialdehyde:NADP+ oxidoreductase (phosphorylating), EC 1.2.1.11
   Phosphate + NADP + L-Aspartate4-semialdehyde <=> H+ + NADPH + 4-Phospho-L-aspartate  (cytosol)
   Genes: WKRD01000007_1_42

4. L-Aspartate-4-semialdehyde hydro-lyase (adding pyruvate and cyclizing), EC 4.3.3.7
   Pyruvate + L-Aspartate4-semialdehyde => H2O + H+ + (2S,4S)-4-Hydroxy-2,3,4,5-tetrahydrodipicolinate  (cytosol)
   Genes: WKRD01000006_1_157

5. 2,3,4,5-Tetrahydrodipicolinate:NAD+ oxidoreductase, EC 1.17.1.8
   H+ + NADH + (2S,4S)-4-Hydroxy-2,3,4,5-tetrahydrodipicolinate => H2O + NAD + tetrahydrodipicolinate  (cytosol)
   Genes: WKRD01000006_1_158

6. 2,3,4,5-Tetrahydrodipicolinate:NADP+ oxidoreductase, EC 1.17.1.8
   H+ + NADPH + (2S,4S)-4-Hydroxy-2,3,4,5-tetrahydrodipicolinate => H2O + NADP + tetrahydrodipicolinate  (cytosol)
   Genes: WKRD01000006_1_158

Subsystem: L-lysine biosynthesis III